ME_matrix_GlcAer_WT (opencobra/cobratoolbox): Reactions with no subsystem (part 408 of 494)
Organism: an organism or community that the file does not name
61636 reactions.

- 15 RF2_mono + 15 RF3_mono.GDP + 15 Rrf_mono + rib_70_elo2_b0830_15_cplx <-> tl_term_b0830_15_rib_cplx2. tl_term_b0830_15_rib_RF2_1, no gene assigned.
- 15 GTP C10H12N5O14P3 + 30 H2O + tl_term_b0830_15_rib_cplx2 -> 15 EF-G.GDP + 15 EF-Tu.GDP + 15 RF2_mono_inact + 15 RF3_mono.GDP_inact + 15 Rrf_mono_inact + 15 b0830 [aa] + b0830_mRNA_2 + 15 GDP C10H12N5O11P2 + 15 gln2_tRNA + 45 H+ + 45 Phosphate + 15 rib_70. tl_term_b0830_15_rib_RF2_2, no gene assigned.
- RF1_mono + RF3_mono.GDP + Rrf_mono + rib_70_elo2_b0830_1_cplx <-> tl_term_b0830_1_rib_cplx. tl_term_b0830_1_rib1, no gene assigned.
- GTP C10H12N5O14P3 + 2 H2O + tl_term_b0830_1_rib_cplx -> EF-G.GDP + EF-Tu.GDP + RF1_mono_inact + RF3_mono.GDP_inact + Rrf_mono_inact + b0830 [aa] + b0830_mRNA_2 + GDP C10H12N5O11P2 + gln2_tRNA + 3 H+ + 3 Phosphate + rib_70. tl_term_b0830_1_rib2, no gene assigned.
- RF2_mono + RF3_mono.GDP + Rrf_mono + rib_70_elo2_b0830_1_cplx <-> tl_term_b0830_1_rib_cplx2. tl_term_b0830_1_rib_RF2_1, no gene assigned.
- GTP C10H12N5O14P3 + 2 H2O + tl_term_b0830_1_rib_cplx2 -> EF-G.GDP + EF-Tu.GDP + RF2_mono_inact + RF3_mono.GDP_inact + Rrf_mono_inact + b0830 [aa] + b0830_mRNA_2 + GDP C10H12N5O11P2 + gln2_tRNA + 3 H+ + 3 Phosphate + rib_70. tl_term_b0830_1_rib_RF2_2, no gene assigned.
- 30 RF1_mono + 30 RF3_mono.GDP + 30 Rrf_mono + rib_70_elo2_b0830_30_cplx <-> tl_term_b0830_30_rib_cplx. tl_term_b0830_30_rib1, no gene assigned.
- 30 GTP C10H12N5O14P3 + 60 H2O + tl_term_b0830_30_rib_cplx -> 30 EF-G.GDP + 30 EF-Tu.GDP + 30 RF1_mono_inact + 30 RF3_mono.GDP_inact + 30 Rrf_mono_inact + 30 b0830 [aa] + b0830_mRNA_2 + 30 GDP C10H12N5O11P2 + 30 gln2_tRNA + 90 H+ + 90 Phosphate + 30 rib_70. tl_term_b0830_30_rib2, no gene assigned.
- 30 RF2_mono + 30 RF3_mono.GDP + 30 Rrf_mono + rib_70_elo2_b0830_30_cplx <-> tl_term_b0830_30_rib_cplx2. tl_term_b0830_30_rib_RF2_1, no gene assigned.
- 30 GTP C10H12N5O14P3 + 60 H2O + tl_term_b0830_30_rib_cplx2 -> 30 EF-G.GDP + 30 EF-Tu.GDP + 30 RF2_mono_inact + 30 RF3_mono.GDP_inact + 30 Rrf_mono_inact + 30 b0830 [aa] + b0830_mRNA_2 + 30 GDP C10H12N5O11P2 + 30 gln2_tRNA + 90 H+ + 90 Phosphate + 30 rib_70. tl_term_b0830_30_rib_RF2_2, no gene assigned.
- 18 RF1_mono + 18 RF3_mono.GDP + 18 Rrf_mono + rib_70_elo2_b0831_18_cplx <-> tl_term_b0831_18_rib_cplx. tl_term_b0831_18_rib1, no gene assigned.
- 18 GTP C10H12N5O14P3 + 36 H2O + tl_term_b0831_18_rib_cplx -> 18 EF-G.GDP + 18 EF-Tu.GDP + 18 RF1_mono_inact + 18 RF3_mono.GDP_inact + 18 Rrf_mono_inact + 18 b0831 [aa] + b0831_mRNA_2 + 18 GDP C10H12N5O11P2 + 54 H+ + 18 lys1_tRNA + 54 Phosphate + 18 rib_70. tl_term_b0831_18_rib2, no gene assigned.
- b0831_mRNA_2 -> b0831_mRNA_1 + b0831_min_slack + b0831_max_slack. b0831_CONV2, no gene assigned.
- 18 RF2_mono + 18 RF3_mono.GDP + 18 Rrf_mono + rib_70_elo2_b0831_18_cplx <-> tl_term_b0831_18_rib_cplx2. tl_term_b0831_18_rib_RF2_1, no gene assigned.
- 18 GTP C10H12N5O14P3 + 36 H2O + tl_term_b0831_18_rib_cplx2 -> 18 EF-G.GDP + 18 EF-Tu.GDP + 18 RF2_mono_inact + 18 RF3_mono.GDP_inact + 18 Rrf_mono_inact + 18 b0831 [aa] + b0831_mRNA_2 + 18 GDP C10H12N5O11P2 + 54 H+ + 18 lys1_tRNA + 54 Phosphate + 18 rib_70. tl_term_b0831_18_rib_RF2_2, no gene assigned.
- RF1_mono + RF3_mono.GDP + Rrf_mono + rib_70_elo2_b0831_1_cplx <-> tl_term_b0831_1_rib_cplx. tl_term_b0831_1_rib1, no gene assigned.
- GTP C10H12N5O14P3 + 2 H2O + tl_term_b0831_1_rib_cplx -> EF-G.GDP + EF-Tu.GDP + RF1_mono_inact + RF3_mono.GDP_inact + Rrf_mono_inact + b0831 [aa] + b0831_mRNA_2 + GDP C10H12N5O11P2 + 3 H+ + lys1_tRNA + 3 Phosphate + rib_70. tl_term_b0831_1_rib2, no gene assigned.
- RF2_mono + RF3_mono.GDP + Rrf_mono + rib_70_elo2_b0831_1_cplx <-> tl_term_b0831_1_rib_cplx2. tl_term_b0831_1_rib_RF2_1, no gene assigned.
- GTP C10H12N5O14P3 + 2 H2O + tl_term_b0831_1_rib_cplx2 -> EF-G.GDP + EF-Tu.GDP + RF2_mono_inact + RF3_mono.GDP_inact + Rrf_mono_inact + b0831 [aa] + b0831_mRNA_2 + GDP C10H12N5O11P2 + 3 H+ + lys1_tRNA + 3 Phosphate + rib_70. tl_term_b0831_1_rib_RF2_2, no gene assigned.
- 9 RF1_mono + 9 RF3_mono.GDP + 9 Rrf_mono + rib_70_elo2_b0831_9_cplx <-> tl_term_b0831_9_rib_cplx. tl_term_b0831_9_rib1, no gene assigned.
- 9 GTP C10H12N5O14P3 + 18 H2O + tl_term_b0831_9_rib_cplx -> 9 EF-G.GDP + 9 EF-Tu.GDP + 9 RF1_mono_inact + 9 RF3_mono.GDP_inact + 9 Rrf_mono_inact + 9 b0831 [aa] + b0831_mRNA_2 + 9 GDP C10H12N5O11P2 + 27 H+ + 9 lys1_tRNA + 27 Phosphate + 9 rib_70. tl_term_b0831_9_rib2, no gene assigned.
- 9 RF2_mono + 9 RF3_mono.GDP + 9 Rrf_mono + rib_70_elo2_b0831_9_cplx <-> tl_term_b0831_9_rib_cplx2. tl_term_b0831_9_rib_RF2_1, no gene assigned.
- 9 GTP C10H12N5O14P3 + 18 H2O + tl_term_b0831_9_rib_cplx2 -> 9 EF-G.GDP + 9 EF-Tu.GDP + 9 RF2_mono_inact + 9 RF3_mono.GDP_inact + 9 Rrf_mono_inact + 9 b0831 [aa] + b0831_mRNA_2 + 9 GDP C10H12N5O11P2 + 27 H+ + 9 lys1_tRNA + 27 Phosphate + 9 rib_70. tl_term_b0831_9_rib_RF2_2, no gene assigned.
- 17 RF2_mono + 17 RF3_mono.GDP + 17 Rrf_mono + rib_70_elo2_b0832_17_cplx <-> tl_term_b0832_17_rib_cplx. tl_term_b0832_17_rib1, no gene assigned.
- 17 GTP C10H12N5O14P3 + 34 H2O + tl_term_b0832_17_rib_cplx -> 17 EF-G.GDP + 17 EF-Tu.GDP + 17 RF2_mono_inact + 17 RF3_mono.GDP_inact + 17 Rrf_mono_inact + 17 b0832 [aa] + b0832_mRNA_2 + 17 GDP C10H12N5O11P2 + 17 glyT_tRNA + 51 H+ + 51 Phosphate + 17 rib_70. tl_term_b0832_17_rib2, no gene assigned.
- b0832_mRNA_2 -> b0832_mRNA_1 + b0832_min_slack + b0832_max_slack. b0832_CONV2, no gene assigned.
- RF2_mono + RF3_mono.GDP + Rrf_mono + rib_70_elo2_b0832_1_cplx <-> tl_term_b0832_1_rib_cplx. tl_term_b0832_1_rib1, no gene assigned.
- GTP C10H12N5O14P3 + 2 H2O + tl_term_b0832_1_rib_cplx -> EF-G.GDP + EF-Tu.GDP + RF2_mono_inact + RF3_mono.GDP_inact + Rrf_mono_inact + b0832 [aa] + b0832_mRNA_2 + GDP C10H12N5O11P2 + glyT_tRNA + 3 H+ + 3 Phosphate + rib_70. tl_term_b0832_1_rib2, no gene assigned.
- 8 RF2_mono + 8 RF3_mono.GDP + 8 Rrf_mono + rib_70_elo2_b0832_8_cplx <-> tl_term_b0832_8_rib_cplx. tl_term_b0832_8_rib1, no gene assigned.
- 8 GTP C10H12N5O14P3 + 16 H2O + tl_term_b0832_8_rib_cplx -> 8 EF-G.GDP + 8 EF-Tu.GDP + 8 RF2_mono_inact + 8 RF3_mono.GDP_inact + 8 Rrf_mono_inact + 8 b0832 [aa] + b0832_mRNA_2 + 8 GDP C10H12N5O11P2 + 8 glyT_tRNA + 24 H+ + 24 Phosphate + 8 rib_70. tl_term_b0832_8_rib2, no gene assigned.
- 10 RF2_mono + 10 RF3_mono.GDP + 10 Rrf_mono + rib_70_elo2_b0837_10_cplx <-> tl_term_b0837_10_rib_cplx. tl_term_b0837_10_rib1, no gene assigned.
- 10 GTP C10H12N5O14P3 + 20 H2O + tl_term_b0837_10_rib_cplx -> 10 EF-G.GDP + 10 EF-Tu.GDP + 10 RF2_mono_inact + 10 RF3_mono.GDP_inact + 10 Rrf_mono_inact + 10 asn1_tRNA + 10 b0837 [aa] + b0837_mRNA_2 + 10 GDP C10H12N5O11P2 + 30 H+ + 30 Phosphate + 10 rib_70. tl_term_b0837_10_rib2, no gene assigned.
- b0837_mRNA_2 -> b0837_mRNA_1 + b0837_min_slack + b0837_max_slack. b0837_CONV2, no gene assigned.
- RF2_mono + RF3_mono.GDP + Rrf_mono + rib_70_elo2_b0837_1_cplx <-> tl_term_b0837_1_rib_cplx. tl_term_b0837_1_rib1, no gene assigned.
- GTP C10H12N5O14P3 + 2 H2O + tl_term_b0837_1_rib_cplx -> EF-G.GDP + EF-Tu.GDP + RF2_mono_inact + RF3_mono.GDP_inact + Rrf_mono_inact + asn1_tRNA + b0837 [aa] + b0837_mRNA_2 + GDP C10H12N5O11P2 + 3 H+ + 3 Phosphate + rib_70. tl_term_b0837_1_rib2, no gene assigned.
- 21 RF2_mono + 21 RF3_mono.GDP + 21 Rrf_mono + rib_70_elo2_b0837_21_cplx <-> tl_term_b0837_21_rib_cplx. tl_term_b0837_21_rib1, no gene assigned.
- 21 GTP C10H12N5O14P3 + 42 H2O + tl_term_b0837_21_rib_cplx -> 21 EF-G.GDP + 21 EF-Tu.GDP + 21 RF2_mono_inact + 21 RF3_mono.GDP_inact + 21 Rrf_mono_inact + 21 asn1_tRNA + 21 b0837 [aa] + b0837_mRNA_2 + 21 GDP C10H12N5O11P2 + 63 H+ + 63 Phosphate + 21 rib_70. tl_term_b0837_21_rib2, no gene assigned.
- 11 RF1_mono + 11 RF3_mono.GDP + 11 Rrf_mono + rib_70_elo2_b0839_11_cplx <-> tl_term_b0839_11_rib_cplx. tl_term_b0839_11_rib1, no gene assigned.
- 11 GTP C10H12N5O14P3 + 22 H2O + tl_term_b0839_11_rib_cplx -> 11 EF-G.GDP + 11 EF-Tu.GDP + 11 RF1_mono_inact + 11 RF3_mono.GDP_inact + 11 Rrf_mono_inact + 11 b0839 [aa] + b0839_mRNA_2 + 11 GDP C10H12N5O11P2 + 33 H+ + 33 Phosphate + 11 rib_70 + 11 ser2_tRNA. tl_term_b0839_11_rib2, no gene assigned.
- b0839_mRNA_2 -> b0839_mRNA_1 + b0839_min_slack + b0839_max_slack. b0839_CONV2, no gene assigned.
- 11 RF2_mono + 11 RF3_mono.GDP + 11 Rrf_mono + rib_70_elo2_b0839_11_cplx <-> tl_term_b0839_11_rib_cplx2. tl_term_b0839_11_rib_RF2_1, no gene assigned.
- 11 GTP C10H12N5O14P3 + 22 H2O + tl_term_b0839_11_rib_cplx2 -> 11 EF-G.GDP + 11 EF-Tu.GDP + 11 RF2_mono_inact + 11 RF3_mono.GDP_inact + 11 Rrf_mono_inact + 11 b0839 [aa] + b0839_mRNA_2 + 11 GDP C10H12N5O11P2 + 33 H+ + 33 Phosphate + 11 rib_70 + 11 ser2_tRNA. tl_term_b0839_11_rib_RF2_2, no gene assigned.
- RF1_mono + RF3_mono.GDP + Rrf_mono + rib_70_elo2_b0839_1_cplx <-> tl_term_b0839_1_rib_cplx. tl_term_b0839_1_rib1, no gene assigned.
- GTP C10H12N5O14P3 + 2 H2O + tl_term_b0839_1_rib_cplx -> EF-G.GDP + EF-Tu.GDP + RF1_mono_inact + RF3_mono.GDP_inact + Rrf_mono_inact + b0839 [aa] + b0839_mRNA_2 + GDP C10H12N5O11P2 + 3 H+ + 3 Phosphate + rib_70 + ser2_tRNA. tl_term_b0839_1_rib2, no gene assigned.
- RF2_mono + RF3_mono.GDP + Rrf_mono + rib_70_elo2_b0839_1_cplx <-> tl_term_b0839_1_rib_cplx2. tl_term_b0839_1_rib_RF2_1, no gene assigned.
- GTP C10H12N5O14P3 + 2 H2O + tl_term_b0839_1_rib_cplx2 -> EF-G.GDP + EF-Tu.GDP + RF2_mono_inact + RF3_mono.GDP_inact + Rrf_mono_inact + b0839 [aa] + b0839_mRNA_2 + GDP C10H12N5O11P2 + 3 H+ + 3 Phosphate + rib_70 + ser2_tRNA. tl_term_b0839_1_rib_RF2_2, no gene assigned.
- 23 RF1_mono + 23 RF3_mono.GDP + 23 Rrf_mono + rib_70_elo2_b0839_23_cplx <-> tl_term_b0839_23_rib_cplx. tl_term_b0839_23_rib1, no gene assigned.
- 23 GTP C10H12N5O14P3 + 46 H2O + tl_term_b0839_23_rib_cplx -> 23 EF-G.GDP + 23 EF-Tu.GDP + 23 RF1_mono_inact + 23 RF3_mono.GDP_inact + 23 Rrf_mono_inact + 23 b0839 [aa] + b0839_mRNA_2 + 23 GDP C10H12N5O11P2 + 69 H+ + 69 Phosphate + 23 rib_70 + 23 ser2_tRNA. tl_term_b0839_23_rib2, no gene assigned.
- 23 RF2_mono + 23 RF3_mono.GDP + 23 Rrf_mono + rib_70_elo2_b0839_23_cplx <-> tl_term_b0839_23_rib_cplx2. tl_term_b0839_23_rib_RF2_1, no gene assigned.
- 23 GTP C10H12N5O14P3 + 46 H2O + tl_term_b0839_23_rib_cplx2 -> 23 EF-G.GDP + 23 EF-Tu.GDP + 23 RF2_mono_inact + 23 RF3_mono.GDP_inact + 23 Rrf_mono_inact + 23 b0839 [aa] + b0839_mRNA_2 + 23 GDP C10H12N5O11P2 + 69 H+ + 69 Phosphate + 23 rib_70 + 23 ser2_tRNA. tl_term_b0839_23_rib_RF2_2, no gene assigned.
- 11 RF1_mono + 11 RF3_mono.GDP + 11 Rrf_mono + rib_70_elo2_b0841_11_cplx <-> tl_term_b0841_11_rib_cplx. tl_term_b0841_11_rib1, no gene assigned.
- 11 GTP C10H12N5O14P3 + 22 H2O + tl_term_b0841_11_rib_cplx -> 11 EF-G.GDP + 11 EF-Tu.GDP + 11 RF1_mono_inact + 11 RF3_mono.GDP_inact + 11 Rrf_mono_inact + 11 asp1_tRNA + 11 b0841 [aa] + b0841_mRNA_2 + 11 GDP C10H12N5O11P2 + 33 H+ + 33 Phosphate + 11 rib_70. tl_term_b0841_11_rib2, no gene assigned.
- b0841_mRNA_2 -> b0841_mRNA_1 + b0841_min_slack + b0841_max_slack. b0841_CONV2, no gene assigned.
- RF1_mono + RF3_mono.GDP + Rrf_mono + rib_70_elo2_b0841_1_cplx <-> tl_term_b0841_1_rib_cplx. tl_term_b0841_1_rib1, no gene assigned.
- GTP C10H12N5O14P3 + 2 H2O + tl_term_b0841_1_rib_cplx -> EF-G.GDP + EF-Tu.GDP + RF1_mono_inact + RF3_mono.GDP_inact + Rrf_mono_inact + asp1_tRNA + b0841 [aa] + b0841_mRNA_2 + GDP C10H12N5O11P2 + 3 H+ + 3 Phosphate + rib_70. tl_term_b0841_1_rib2, no gene assigned.
- 5 RF1_mono + 5 RF3_mono.GDP + 5 Rrf_mono + rib_70_elo2_b0841_5_cplx <-> tl_term_b0841_5_rib_cplx. tl_term_b0841_5_rib1, no gene assigned.
- 5 GTP C10H12N5O14P3 + 10 H2O + tl_term_b0841_5_rib_cplx -> 5 EF-G.GDP + 5 EF-Tu.GDP + 5 RF1_mono_inact + 5 RF3_mono.GDP_inact + 5 Rrf_mono_inact + 5 asp1_tRNA + 5 b0841 [aa] + b0841_mRNA_2 + 5 GDP C10H12N5O11P2 + 15 H+ + 15 Phosphate + 5 rib_70. tl_term_b0841_5_rib2, no gene assigned.
- 12 RF1_mono + 12 RF3_mono.GDP + 12 Rrf_mono + rib_70_elo2_b0842_12_cplx <-> tl_term_b0842_12_rib_cplx. tl_term_b0842_12_rib1, no gene assigned.
- 12 GTP C10H12N5O14P3 + 24 H2O + tl_term_b0842_12_rib_cplx -> 12 EF-G.GDP + 12 EF-Tu.GDP + 12 RF1_mono_inact + 12 RF3_mono.GDP_inact + 12 Rrf_mono_inact + 12 b0842 [aa] + b0842_mRNA_2 + 12 GDP C10H12N5O11P2 + 12 glyU_tRNA + 36 H+ + 36 Phosphate + 12 rib_70. tl_term_b0842_12_rib2, no gene assigned.
- b0842_mRNA_2 -> b0842_mRNA_1 + b0842_min_slack + b0842_max_slack. b0842_CONV2, no gene assigned.
- 12 RF2_mono + 12 RF3_mono.GDP + 12 Rrf_mono + rib_70_elo2_b0842_12_cplx <-> tl_term_b0842_12_rib_cplx2. tl_term_b0842_12_rib_RF2_1, no gene assigned.
- 12 GTP C10H12N5O14P3 + 24 H2O + tl_term_b0842_12_rib_cplx2 -> 12 EF-G.GDP + 12 EF-Tu.GDP + 12 RF2_mono_inact + 12 RF3_mono.GDP_inact + 12 Rrf_mono_inact + 12 b0842 [aa] + b0842_mRNA_2 + 12 GDP C10H12N5O11P2 + 12 glyU_tRNA + 36 H+ + 36 Phosphate + 12 rib_70. tl_term_b0842_12_rib_RF2_2, no gene assigned.
- RF1_mono + RF3_mono.GDP + Rrf_mono + rib_70_elo2_b0842_1_cplx <-> tl_term_b0842_1_rib_cplx. tl_term_b0842_1_rib1, no gene assigned.
- GTP C10H12N5O14P3 + 2 H2O + tl_term_b0842_1_rib_cplx -> EF-G.GDP + EF-Tu.GDP + RF1_mono_inact + RF3_mono.GDP_inact + Rrf_mono_inact + b0842 [aa] + b0842_mRNA_2 + GDP C10H12N5O11P2 + glyU_tRNA + 3 H+ + 3 Phosphate + rib_70. tl_term_b0842_1_rib2, no gene assigned.
- RF2_mono + RF3_mono.GDP + Rrf_mono + rib_70_elo2_b0842_1_cplx <-> tl_term_b0842_1_rib_cplx2. tl_term_b0842_1_rib_RF2_1, no gene assigned.
- GTP C10H12N5O14P3 + 2 H2O + tl_term_b0842_1_rib_cplx2 -> EF-G.GDP + EF-Tu.GDP + RF2_mono_inact + RF3_mono.GDP_inact + Rrf_mono_inact + b0842 [aa] + b0842_mRNA_2 + GDP C10H12N5O11P2 + glyU_tRNA + 3 H+ + 3 Phosphate + rib_70. tl_term_b0842_1_rib_RF2_2, no gene assigned.
- 24 RF1_mono + 24 RF3_mono.GDP + 24 Rrf_mono + rib_70_elo2_b0842_24_cplx <-> tl_term_b0842_24_rib_cplx. tl_term_b0842_24_rib1, no gene assigned.
- 24 GTP C10H12N5O14P3 + 48 H2O + tl_term_b0842_24_rib_cplx -> 24 EF-G.GDP + 24 EF-Tu.GDP + 24 RF1_mono_inact + 24 RF3_mono.GDP_inact + 24 Rrf_mono_inact + 24 b0842 [aa] + b0842_mRNA_2 + 24 GDP C10H12N5O11P2 + 24 glyU_tRNA + 72 H+ + 72 Phosphate + 24 rib_70. tl_term_b0842_24_rib2, no gene assigned.
- 24 RF2_mono + 24 RF3_mono.GDP + 24 Rrf_mono + rib_70_elo2_b0842_24_cplx <-> tl_term_b0842_24_rib_cplx2. tl_term_b0842_24_rib_RF2_1, no gene assigned.
- 24 GTP C10H12N5O14P3 + 48 H2O + tl_term_b0842_24_rib_cplx2 -> 24 EF-G.GDP + 24 EF-Tu.GDP + 24 RF2_mono_inact + 24 RF3_mono.GDP_inact + 24 Rrf_mono_inact + 24 b0842 [aa] + b0842_mRNA_2 + 24 GDP C10H12N5O11P2 + 24 glyU_tRNA + 72 H+ + 72 Phosphate + 24 rib_70. tl_term_b0842_24_rib_RF2_2, no gene assigned.
- RF1_mono + RF3_mono.GDP + Rrf_mono + rib_70_elo2_b0849_1_cplx <-> tl_term_b0849_1_rib_cplx. tl_term_b0849_1_rib1, no gene assigned.
- GTP C10H12N5O14P3 + 2 H2O + tl_term_b0849_1_rib_cplx -> EF-G.GDP + EF-Tu.GDP + RF1_mono_inact + RF3_mono.GDP_inact + Rrf_mono_inact + ala2_tRNA + b0849 [aa] + b0849_mRNA_2 + GDP C10H12N5O11P2 + 3 H+ + 3 Phosphate + rib_70. tl_term_b0849_1_rib2, no gene assigned.
- b0849_mRNA_2 -> b0849_mRNA_1 + b0849_min_slack + b0849_max_slack. b0849_CONV2, no gene assigned.
- 2 RF1_mono + 2 RF3_mono.GDP + 2 Rrf_mono + rib_70_elo2_b0849_2_cplx <-> tl_term_b0849_2_rib_cplx. tl_term_b0849_2_rib1, no gene assigned.
- 2 GTP C10H12N5O14P3 + 4 H2O + tl_term_b0849_2_rib_cplx -> 2 EF-G.GDP + 2 EF-Tu.GDP + 2 RF1_mono_inact + 2 RF3_mono.GDP_inact + 2 Rrf_mono_inact + 2 ala2_tRNA + 2 b0849 [aa] + b0849_mRNA_2 + 2 GDP C10H12N5O11P2 + 6 H+ + 6 Phosphate + 2 rib_70. tl_term_b0849_2_rib2, no gene assigned.
- 5 RF1_mono + 5 RF3_mono.GDP + 5 Rrf_mono + rib_70_elo2_b0849_5_cplx <-> tl_term_b0849_5_rib_cplx. tl_term_b0849_5_rib1, no gene assigned.
- 5 GTP C10H12N5O14P3 + 10 H2O + tl_term_b0849_5_rib_cplx -> 5 EF-G.GDP + 5 EF-Tu.GDP + 5 RF1_mono_inact + 5 RF3_mono.GDP_inact + 5 Rrf_mono_inact + 5 ala2_tRNA + 5 b0849 [aa] + b0849_mRNA_2 + 5 GDP C10H12N5O11P2 + 15 H+ + 15 Phosphate + 5 rib_70. tl_term_b0849_5_rib2, no gene assigned.
- RF1_mono + RF3_mono.GDP + Rrf_mono + rib_70_elo2_b0850_1_cplx <-> tl_term_b0850_1_rib_cplx. tl_term_b0850_1_rib1, no gene assigned.
- GTP C10H12N5O14P3 + 2 H2O + tl_term_b0850_1_rib_cplx -> EF-G.GDP + EF-Tu.GDP + RF1_mono_inact + RF3_mono.GDP_inact + Rrf_mono_inact + b0850 [aa] + b0850_mRNA_2 + GDP C10H12N5O11P2 + 3 H+ + hisR_tRNA + 3 Phosphate + rib_70. tl_term_b0850_1_rib2, no gene assigned.
- b0850_mRNA_2 -> b0850_mRNA_1 + b0850_min_slack + b0850_max_slack. b0850_CONV2, no gene assigned.
- 2 RF1_mono + 2 RF3_mono.GDP + 2 Rrf_mono + rib_70_elo2_b0850_2_cplx <-> tl_term_b0850_2_rib_cplx. tl_term_b0850_2_rib1, no gene assigned.
- 2 GTP C10H12N5O14P3 + 4 H2O + tl_term_b0850_2_rib_cplx -> 2 EF-G.GDP + 2 EF-Tu.GDP + 2 RF1_mono_inact + 2 RF3_mono.GDP_inact + 2 Rrf_mono_inact + 2 b0850 [aa] + b0850_mRNA_2 + 2 GDP C10H12N5O11P2 + 6 H+ + 2 hisR_tRNA + 6 Phosphate + 2 rib_70. tl_term_b0850_2_rib2, no gene assigned.
- 5 RF1_mono + 5 RF3_mono.GDP + 5 Rrf_mono + rib_70_elo2_b0850_5_cplx <-> tl_term_b0850_5_rib_cplx. tl_term_b0850_5_rib1, no gene assigned.
- 5 GTP C10H12N5O14P3 + 10 H2O + tl_term_b0850_5_rib_cplx -> 5 EF-G.GDP + 5 EF-Tu.GDP + 5 RF1_mono_inact + 5 RF3_mono.GDP_inact + 5 Rrf_mono_inact + 5 b0850 [aa] + b0850_mRNA_2 + 5 GDP C10H12N5O11P2 + 15 H+ + 5 hisR_tRNA + 15 Phosphate + 5 rib_70. tl_term_b0850_5_rib2, no gene assigned.
- 14 RF1_mono + 14 RF3_mono.GDP + 14 Rrf_mono + rib_70_elo2_b0851_14_cplx <-> tl_term_b0851_14_rib_cplx. tl_term_b0851_14_rib1, no gene assigned.
- 14 GTP C10H12N5O14P3 + 28 H2O + tl_term_b0851_14_rib_cplx -> 14 EF-G.GDP + 14 EF-Tu.GDP + 14 RF1_mono_inact + 14 RF3_mono.GDP_inact + 14 Rrf_mono_inact + 14 arg1_tRNA + 14 b0851 [aa] + b0851_mRNA_2 + 14 GDP C10H12N5O11P2 + 42 H+ + 42 Phosphate + 14 rib_70. tl_term_b0851_14_rib2, no gene assigned.
- b0851_mRNA_2 -> b0851_mRNA_1 + b0851_min_slack + b0851_max_slack. b0851_CONV2, no gene assigned.
- 14 RF2_mono + 14 RF3_mono.GDP + 14 Rrf_mono + rib_70_elo2_b0851_14_cplx <-> tl_term_b0851_14_rib_cplx2. tl_term_b0851_14_rib_RF2_1, no gene assigned.
- 14 GTP C10H12N5O14P3 + 28 H2O + tl_term_b0851_14_rib_cplx2 -> 14 EF-G.GDP + 14 EF-Tu.GDP + 14 RF2_mono_inact + 14 RF3_mono.GDP_inact + 14 Rrf_mono_inact + 14 arg1_tRNA + 14 b0851 [aa] + b0851_mRNA_2 + 14 GDP C10H12N5O11P2 + 42 H+ + 42 Phosphate + 14 rib_70. tl_term_b0851_14_rib_RF2_2, no gene assigned.
- RF1_mono + RF3_mono.GDP + Rrf_mono + rib_70_elo2_b0851_1_cplx <-> tl_term_b0851_1_rib_cplx. tl_term_b0851_1_rib1, no gene assigned.
- GTP C10H12N5O14P3 + 2 H2O + tl_term_b0851_1_rib_cplx -> EF-G.GDP + EF-Tu.GDP + RF1_mono_inact + RF3_mono.GDP_inact + Rrf_mono_inact + arg1_tRNA + b0851 [aa] + b0851_mRNA_2 + GDP C10H12N5O11P2 + 3 H+ + 3 Phosphate + rib_70. tl_term_b0851_1_rib2, no gene assigned.
- RF2_mono + RF3_mono.GDP + Rrf_mono + rib_70_elo2_b0851_1_cplx <-> tl_term_b0851_1_rib_cplx2. tl_term_b0851_1_rib_RF2_1, no gene assigned.
- GTP C10H12N5O14P3 + 2 H2O + tl_term_b0851_1_rib_cplx2 -> EF-G.GDP + EF-Tu.GDP + RF2_mono_inact + RF3_mono.GDP_inact + Rrf_mono_inact + arg1_tRNA + b0851 [aa] + b0851_mRNA_2 + GDP C10H12N5O11P2 + 3 H+ + 3 Phosphate + rib_70. tl_term_b0851_1_rib_RF2_2, no gene assigned.
- 7 RF1_mono + 7 RF3_mono.GDP + 7 Rrf_mono + rib_70_elo2_b0851_7_cplx <-> tl_term_b0851_7_rib_cplx. tl_term_b0851_7_rib1, no gene assigned.
- 7 GTP C10H12N5O14P3 + 14 H2O + tl_term_b0851_7_rib_cplx -> 7 EF-G.GDP + 7 EF-Tu.GDP + 7 RF1_mono_inact + 7 RF3_mono.GDP_inact + 7 Rrf_mono_inact + 7 arg1_tRNA + 7 b0851 [aa] + b0851_mRNA_2 + 7 GDP C10H12N5O11P2 + 21 H+ + 21 Phosphate + 7 rib_70. tl_term_b0851_7_rib2, no gene assigned.
- 7 RF2_mono + 7 RF3_mono.GDP + 7 Rrf_mono + rib_70_elo2_b0851_7_cplx <-> tl_term_b0851_7_rib_cplx2. tl_term_b0851_7_rib_RF2_1, no gene assigned.
- 7 GTP C10H12N5O14P3 + 14 H2O + tl_term_b0851_7_rib_cplx2 -> 7 EF-G.GDP + 7 EF-Tu.GDP + 7 RF2_mono_inact + 7 RF3_mono.GDP_inact + 7 Rrf_mono_inact + 7 arg1_tRNA + 7 b0851 [aa] + b0851_mRNA_2 + 7 GDP C10H12N5O11P2 + 21 H+ + 21 Phosphate + 7 rib_70. tl_term_b0851_7_rib_RF2_2, no gene assigned.
- 17 RF2_mono + 17 RF3_mono.GDP + 17 Rrf_mono + rib_70_elo2_b0852_17_cplx <-> tl_term_b0852_17_rib_cplx. tl_term_b0852_17_rib1, no gene assigned.
- 17 GTP C10H12N5O14P3 + 34 H2O + tl_term_b0852_17_rib_cplx -> 17 EF-G.GDP + 17 EF-Tu.GDP + 17 RF2_mono_inact + 17 RF3_mono.GDP_inact + 17 Rrf_mono_inact + 17 b0852 [aa] + b0852_mRNA_2 + 17 GDP C10H12N5O11P2 + 17 gly1_tRNA + 51 H+ + 51 Phosphate + 17 rib_70. tl_term_b0852_17_rib2, no gene assigned.
- b0852_mRNA_2 -> b0852_mRNA_1 + b0852_min_slack + b0852_max_slack. b0852_CONV2, no gene assigned.
- RF2_mono + RF3_mono.GDP + Rrf_mono + rib_70_elo2_b0852_1_cplx <-> tl_term_b0852_1_rib_cplx. tl_term_b0852_1_rib1, no gene assigned.
- GTP C10H12N5O14P3 + 2 H2O + tl_term_b0852_1_rib_cplx -> EF-G.GDP + EF-Tu.GDP + RF2_mono_inact + RF3_mono.GDP_inact + Rrf_mono_inact + b0852 [aa] + b0852_mRNA_2 + GDP C10H12N5O11P2 + gly1_tRNA + 3 H+ + 3 Phosphate + rib_70. tl_term_b0852_1_rib2, no gene assigned.
- 8 RF2_mono + 8 RF3_mono.GDP + 8 Rrf_mono + rib_70_elo2_b0852_8_cplx <-> tl_term_b0852_8_rib_cplx. tl_term_b0852_8_rib1, no gene assigned.
- 8 GTP C10H12N5O14P3 + 16 H2O + tl_term_b0852_8_rib_cplx -> 8 EF-G.GDP + 8 EF-Tu.GDP + 8 RF2_mono_inact + 8 RF3_mono.GDP_inact + 8 Rrf_mono_inact + 8 b0852 [aa] + b0852_mRNA_2 + 8 GDP C10H12N5O11P2 + 8 gly1_tRNA + 24 H+ + 24 Phosphate + 8 rib_70. tl_term_b0852_8_rib2, no gene assigned.
- RF1_mono + RF3_mono.GDP + Rrf_mono + rib_70_elo2_b0853_1_cplx <-> tl_term_b0853_1_rib_cplx. tl_term_b0853_1_rib1, no gene assigned.
- GTP C10H12N5O14P3 + 2 H2O + tl_term_b0853_1_rib_cplx -> EF-G.GDP + EF-Tu.GDP + RF1_mono_inact + RF3_mono.GDP_inact + Rrf_mono_inact + b0853 [aa] + b0853_mRNA_2 + GDP C10H12N5O11P2 + 3 H+ + hisR_tRNA + 3 Phosphate + rib_70. tl_term_b0853_1_rib2, no gene assigned.
- b0853_mRNA_2 -> b0853_mRNA_1 + b0853_min_slack + b0853_max_slack. b0853_CONV2, no gene assigned.
- 4 RF1_mono + 4 RF3_mono.GDP + 4 Rrf_mono + rib_70_elo2_b0853_4_cplx <-> tl_term_b0853_4_rib_cplx. tl_term_b0853_4_rib1, no gene assigned.
- 4 GTP C10H12N5O14P3 + 8 H2O + tl_term_b0853_4_rib_cplx -> 4 EF-G.GDP + 4 EF-Tu.GDP + 4 RF1_mono_inact + 4 RF3_mono.GDP_inact + 4 Rrf_mono_inact + 4 b0853 [aa] + b0853_mRNA_2 + 4 GDP C10H12N5O11P2 + 12 H+ + 4 hisR_tRNA + 12 Phosphate + 4 rib_70. tl_term_b0853_4_rib2, no gene assigned.
- 9 RF1_mono + 9 RF3_mono.GDP + 9 Rrf_mono + rib_70_elo2_b0853_9_cplx <-> tl_term_b0853_9_rib_cplx. tl_term_b0853_9_rib1, no gene assigned.
- 9 GTP C10H12N5O14P3 + 18 H2O + tl_term_b0853_9_rib_cplx -> 9 EF-G.GDP + 9 EF-Tu.GDP + 9 RF1_mono_inact + 9 RF3_mono.GDP_inact + 9 Rrf_mono_inact + 9 b0853 [aa] + b0853_mRNA_2 + 9 GDP C10H12N5O11P2 + 27 H+ + 9 hisR_tRNA + 27 Phosphate + 9 rib_70. tl_term_b0853_9_rib2, no gene assigned.
- 10 RF1_mono + 10 RF3_mono.GDP + 10 Rrf_mono + rib_70_elo2_b0854_10_cplx <-> tl_term_b0854_10_rib_cplx. tl_term_b0854_10_rib1, no gene assigned.
- 10 GTP C10H12N5O14P3 + 20 H2O + tl_term_b0854_10_rib_cplx -> 10 EF-G.GDP + 10 EF-Tu.GDP + 10 RF1_mono_inact + 10 RF3_mono.GDP_inact + 10 Rrf_mono_inact + 10 b0854 [aa] + b0854_mRNA_2 + 10 GDP C10H12N5O11P2 + 30 H+ + 10 lys1_tRNA + 30 Phosphate + 10 rib_70. tl_term_b0854_10_rib2, no gene assigned.
- b0854_mRNA_2 -> b0854_mRNA_1 + b0854_min_slack + b0854_max_slack. b0854_CONV2, no gene assigned.
- 10 RF2_mono + 10 RF3_mono.GDP + 10 Rrf_mono + rib_70_elo2_b0854_10_cplx <-> tl_term_b0854_10_rib_cplx2. tl_term_b0854_10_rib_RF2_1, no gene assigned.
- 10 GTP C10H12N5O14P3 + 20 H2O + tl_term_b0854_10_rib_cplx2 -> 10 EF-G.GDP + 10 EF-Tu.GDP + 10 RF2_mono_inact + 10 RF3_mono.GDP_inact + 10 Rrf_mono_inact + 10 b0854 [aa] + b0854_mRNA_2 + 10 GDP C10H12N5O11P2 + 30 H+ + 10 lys1_tRNA + 30 Phosphate + 10 rib_70. tl_term_b0854_10_rib_RF2_2, no gene assigned.
- RF1_mono + RF3_mono.GDP + Rrf_mono + rib_70_elo2_b0854_1_cplx <-> tl_term_b0854_1_rib_cplx. tl_term_b0854_1_rib1, no gene assigned.
- GTP C10H12N5O14P3 + 2 H2O + tl_term_b0854_1_rib_cplx -> EF-G.GDP + EF-Tu.GDP + RF1_mono_inact + RF3_mono.GDP_inact + Rrf_mono_inact + b0854 [aa] + b0854_mRNA_2 + GDP C10H12N5O11P2 + 3 H+ + lys1_tRNA + 3 Phosphate + rib_70. tl_term_b0854_1_rib2, no gene assigned.
- RF2_mono + RF3_mono.GDP + Rrf_mono + rib_70_elo2_b0854_1_cplx <-> tl_term_b0854_1_rib_cplx2. tl_term_b0854_1_rib_RF2_1, no gene assigned.
- GTP C10H12N5O14P3 + 2 H2O + tl_term_b0854_1_rib_cplx2 -> EF-G.GDP + EF-Tu.GDP + RF2_mono_inact + RF3_mono.GDP_inact + Rrf_mono_inact + b0854 [aa] + b0854_mRNA_2 + GDP C10H12N5O11P2 + 3 H+ + lys1_tRNA + 3 Phosphate + rib_70. tl_term_b0854_1_rib_RF2_2, no gene assigned.
- 21 RF1_mono + 21 RF3_mono.GDP + 21 Rrf_mono + rib_70_elo2_b0854_21_cplx <-> tl_term_b0854_21_rib_cplx. tl_term_b0854_21_rib1, no gene assigned.
- 21 GTP C10H12N5O14P3 + 42 H2O + tl_term_b0854_21_rib_cplx -> 21 EF-G.GDP + 21 EF-Tu.GDP + 21 RF1_mono_inact + 21 RF3_mono.GDP_inact + 21 Rrf_mono_inact + 21 b0854 [aa] + b0854_mRNA_2 + 21 GDP C10H12N5O11P2 + 63 H+ + 21 lys1_tRNA + 63 Phosphate + 21 rib_70. tl_term_b0854_21_rib2, no gene assigned.
- 21 RF2_mono + 21 RF3_mono.GDP + 21 Rrf_mono + rib_70_elo2_b0854_21_cplx <-> tl_term_b0854_21_rib_cplx2. tl_term_b0854_21_rib_RF2_1, no gene assigned.
- 21 GTP C10H12N5O14P3 + 42 H2O + tl_term_b0854_21_rib_cplx2 -> 21 EF-G.GDP + 21 EF-Tu.GDP + 21 RF2_mono_inact + 21 RF3_mono.GDP_inact + 21 Rrf_mono_inact + 21 b0854 [aa] + b0854_mRNA_2 + 21 GDP C10H12N5O11P2 + 63 H+ + 21 lys1_tRNA + 63 Phosphate + 21 rib_70. tl_term_b0854_21_rib_RF2_2, no gene assigned.
- 11 RF1_mono + 11 RF3_mono.GDP + 11 Rrf_mono + rib_70_elo2_b0855_11_cplx <-> tl_term_b0855_11_rib_cplx. tl_term_b0855_11_rib1, no gene assigned.
- 11 GTP C10H12N5O14P3 + 22 H2O + tl_term_b0855_11_rib_cplx -> 11 EF-G.GDP + 11 EF-Tu.GDP + 11 RF1_mono_inact + 11 RF3_mono.GDP_inact + 11 Rrf_mono_inact + 11 b0855 [aa] + b0855_mRNA_2 + 11 GDP C10H12N5O11P2 + 33 H+ + 33 Phosphate + 11 rib_70 + 11 val3_tRNA. tl_term_b0855_11_rib2, no gene assigned.
- b0855_mRNA_2 -> b0855_mRNA_1 + b0855_min_slack + b0855_max_slack. b0855_CONV2, no gene assigned.
- 11 RF2_mono + 11 RF3_mono.GDP + 11 Rrf_mono + rib_70_elo2_b0855_11_cplx <-> tl_term_b0855_11_rib_cplx2. tl_term_b0855_11_rib_RF2_1, no gene assigned.
- 11 GTP C10H12N5O14P3 + 22 H2O + tl_term_b0855_11_rib_cplx2 -> 11 EF-G.GDP + 11 EF-Tu.GDP + 11 RF2_mono_inact + 11 RF3_mono.GDP_inact + 11 Rrf_mono_inact + 11 b0855 [aa] + b0855_mRNA_2 + 11 GDP C10H12N5O11P2 + 33 H+ + 33 Phosphate + 11 rib_70 + 11 val3_tRNA. tl_term_b0855_11_rib_RF2_2, no gene assigned.
- RF1_mono + RF3_mono.GDP + Rrf_mono + rib_70_elo2_b0855_1_cplx <-> tl_term_b0855_1_rib_cplx. tl_term_b0855_1_rib1, no gene assigned.
- GTP C10H12N5O14P3 + 2 H2O + tl_term_b0855_1_rib_cplx -> EF-G.GDP + EF-Tu.GDP + RF1_mono_inact + RF3_mono.GDP_inact + Rrf_mono_inact + b0855 [aa] + b0855_mRNA_2 + GDP C10H12N5O11P2 + 3 H+ + 3 Phosphate + rib_70 + val3_tRNA. tl_term_b0855_1_rib2, no gene assigned.
- RF2_mono + RF3_mono.GDP + Rrf_mono + rib_70_elo2_b0855_1_cplx <-> tl_term_b0855_1_rib_cplx2. tl_term_b0855_1_rib_RF2_1, no gene assigned.
- GTP C10H12N5O14P3 + 2 H2O + tl_term_b0855_1_rib_cplx2 -> EF-G.GDP + EF-Tu.GDP + RF2_mono_inact + RF3_mono.GDP_inact + Rrf_mono_inact + b0855 [aa] + b0855_mRNA_2 + GDP C10H12N5O11P2 + 3 H+ + 3 Phosphate + rib_70 + val3_tRNA. tl_term_b0855_1_rib_RF2_2, no gene assigned.
- 22 RF1_mono + 22 RF3_mono.GDP + 22 Rrf_mono + rib_70_elo2_b0855_22_cplx <-> tl_term_b0855_22_rib_cplx. tl_term_b0855_22_rib1, no gene assigned.
- 22 GTP C10H12N5O14P3 + 44 H2O + tl_term_b0855_22_rib_cplx -> 22 EF-G.GDP + 22 EF-Tu.GDP + 22 RF1_mono_inact + 22 RF3_mono.GDP_inact + 22 Rrf_mono_inact + 22 b0855 [aa] + b0855_mRNA_2 + 22 GDP C10H12N5O11P2 + 66 H+ + 66 Phosphate + 22 rib_70 + 22 val3_tRNA. tl_term_b0855_22_rib2, no gene assigned.
- 22 RF2_mono + 22 RF3_mono.GDP + 22 Rrf_mono + rib_70_elo2_b0855_22_cplx <-> tl_term_b0855_22_rib_cplx2. tl_term_b0855_22_rib_RF2_1, no gene assigned.
- 22 GTP C10H12N5O14P3 + 44 H2O + tl_term_b0855_22_rib_cplx2 -> 22 EF-G.GDP + 22 EF-Tu.GDP + 22 RF2_mono_inact + 22 RF3_mono.GDP_inact + 22 Rrf_mono_inact + 22 b0855 [aa] + b0855_mRNA_2 + 22 GDP C10H12N5O11P2 + 66 H+ + 66 Phosphate + 22 rib_70 + 22 val3_tRNA. tl_term_b0855_22_rib_RF2_2, no gene assigned.
- 18 RF1_mono + 18 RF3_mono.GDP + 18 Rrf_mono + rib_70_elo2_b0856_18_cplx <-> tl_term_b0856_18_rib_cplx. tl_term_b0856_18_rib1, no gene assigned.
- 18 GTP C10H12N5O14P3 + 36 H2O + tl_term_b0856_18_rib_cplx -> 18 EF-G.GDP + 18 EF-Tu.GDP + 18 RF1_mono_inact + 18 RF3_mono.GDP_inact + 18 Rrf_mono_inact + 18 b0856 [aa] + b0856_mRNA_2 + 18 GDP C10H12N5O11P2 + 18 glyT_tRNA + 54 H+ + 54 Phosphate + 18 rib_70. tl_term_b0856_18_rib2, no gene assigned.
- b0856_mRNA_2 -> b0856_mRNA_1 + b0856_min_slack + b0856_max_slack. b0856_CONV2, no gene assigned.
- RF1_mono + RF3_mono.GDP + Rrf_mono + rib_70_elo2_b0856_1_cplx <-> tl_term_b0856_1_rib_cplx. tl_term_b0856_1_rib1, no gene assigned.
- GTP C10H12N5O14P3 + 2 H2O + tl_term_b0856_1_rib_cplx -> EF-G.GDP + EF-Tu.GDP + RF1_mono_inact + RF3_mono.GDP_inact + Rrf_mono_inact + b0856 [aa] + b0856_mRNA_2 + GDP C10H12N5O11P2 + glyT_tRNA + 3 H+ + 3 Phosphate + rib_70. tl_term_b0856_1_rib2, no gene assigned.
- 9 RF1_mono + 9 RF3_mono.GDP + 9 Rrf_mono + rib_70_elo2_b0856_9_cplx <-> tl_term_b0856_9_rib_cplx. tl_term_b0856_9_rib1, no gene assigned.
- 9 GTP C10H12N5O14P3 + 18 H2O + tl_term_b0856_9_rib_cplx -> 9 EF-G.GDP + 9 EF-Tu.GDP + 9 RF1_mono_inact + 9 RF3_mono.GDP_inact + 9 Rrf_mono_inact + 9 b0856 [aa] + b0856_mRNA_2 + 9 GDP C10H12N5O11P2 + 9 glyT_tRNA + 27 H+ + 27 Phosphate + 9 rib_70. tl_term_b0856_9_rib2, no gene assigned.
- 16 RF1_mono + 16 RF3_mono.GDP + 16 Rrf_mono + rib_70_elo2_b0857_16_cplx <-> tl_term_b0857_16_rib_cplx. tl_term_b0857_16_rib1, no gene assigned.
- 16 GTP C10H12N5O14P3 + 32 H2O + tl_term_b0857_16_rib_cplx -> 16 EF-G.GDP + 16 EF-Tu.GDP + 16 RF1_mono_inact + 16 RF3_mono.GDP_inact + 16 Rrf_mono_inact + 16 b0857 [aa] + b0857_mRNA_2 + 16 GDP C10H12N5O11P2 + 16 gly1_tRNA + 48 H+ + 48 Phosphate + 16 rib_70. tl_term_b0857_16_rib2, no gene assigned.
- b0857_mRNA_2 -> b0857_mRNA_1 + b0857_min_slack + b0857_max_slack. b0857_CONV2, no gene assigned.
- RF1_mono + RF3_mono.GDP + Rrf_mono + rib_70_elo2_b0857_1_cplx <-> tl_term_b0857_1_rib_cplx. tl_term_b0857_1_rib1, no gene assigned.
- GTP C10H12N5O14P3 + 2 H2O + tl_term_b0857_1_rib_cplx -> EF-G.GDP + EF-Tu.GDP + RF1_mono_inact + RF3_mono.GDP_inact + Rrf_mono_inact + b0857 [aa] + b0857_mRNA_2 + GDP C10H12N5O11P2 + gly1_tRNA + 3 H+ + 3 Phosphate + rib_70. tl_term_b0857_1_rib2, no gene assigned.
- 8 RF1_mono + 8 RF3_mono.GDP + 8 Rrf_mono + rib_70_elo2_b0857_8_cplx <-> tl_term_b0857_8_rib_cplx. tl_term_b0857_8_rib1, no gene assigned.
- 8 GTP C10H12N5O14P3 + 16 H2O + tl_term_b0857_8_rib_cplx -> 8 EF-G.GDP + 8 EF-Tu.GDP + 8 RF1_mono_inact + 8 RF3_mono.GDP_inact + 8 Rrf_mono_inact + 8 b0857 [aa] + b0857_mRNA_2 + 8 GDP C10H12N5O11P2 + 8 gly1_tRNA + 24 H+ + 24 Phosphate + 8 rib_70. tl_term_b0857_8_rib2, no gene assigned.
- RF1_mono + RF3_mono.GDP + Rrf_mono + rib_70_elo2_b0858_1_cplx <-> tl_term_b0858_1_rib_cplx. tl_term_b0858_1_rib1, no gene assigned.
- GTP C10H12N5O14P3 + 2 H2O + tl_term_b0858_1_rib_cplx -> EF-G.GDP + EF-Tu.GDP + RF1_mono_inact + RF3_mono.GDP_inact + Rrf_mono_inact + b0858 [aa] + b0858_mRNA_2 + GDP C10H12N5O11P2 + gln2_tRNA + 3 H+ + 3 Phosphate + rib_70. tl_term_b0858_1_rib2, no gene assigned.
- b0858_mRNA_2 -> b0858_mRNA_1 + b0858_min_slack + b0858_max_slack. b0858_CONV2, no gene assigned.
- RF2_mono + RF3_mono.GDP + Rrf_mono + rib_70_elo2_b0858_1_cplx <-> tl_term_b0858_1_rib_cplx2. tl_term_b0858_1_rib_RF2_1, no gene assigned.
- GTP C10H12N5O14P3 + 2 H2O + tl_term_b0858_1_rib_cplx2 -> EF-G.GDP + EF-Tu.GDP + RF2_mono_inact + RF3_mono.GDP_inact + Rrf_mono_inact + b0858 [aa] + b0858_mRNA_2 + GDP C10H12N5O11P2 + gln2_tRNA + 3 H+ + 3 Phosphate + rib_70. tl_term_b0858_1_rib_RF2_2, no gene assigned.
- 4 RF1_mono + 4 RF3_mono.GDP + 4 Rrf_mono + rib_70_elo2_b0858_4_cplx <-> tl_term_b0858_4_rib_cplx. tl_term_b0858_4_rib1, no gene assigned.
- 4 GTP C10H12N5O14P3 + 8 H2O + tl_term_b0858_4_rib_cplx -> 4 EF-G.GDP + 4 EF-Tu.GDP + 4 RF1_mono_inact + 4 RF3_mono.GDP_inact + 4 Rrf_mono_inact + 4 b0858 [aa] + b0858_mRNA_2 + 4 GDP C10H12N5O11P2 + 4 gln2_tRNA + 12 H+ + 12 Phosphate + 4 rib_70. tl_term_b0858_4_rib2, no gene assigned.
- 4 RF2_mono + 4 RF3_mono.GDP + 4 Rrf_mono + rib_70_elo2_b0858_4_cplx <-> tl_term_b0858_4_rib_cplx2. tl_term_b0858_4_rib_RF2_1, no gene assigned.
- 4 GTP C10H12N5O14P3 + 8 H2O + tl_term_b0858_4_rib_cplx2 -> 4 EF-G.GDP + 4 EF-Tu.GDP + 4 RF2_mono_inact + 4 RF3_mono.GDP_inact + 4 Rrf_mono_inact + 4 b0858 [aa] + b0858_mRNA_2 + 4 GDP C10H12N5O11P2 + 4 gln2_tRNA + 12 H+ + 12 Phosphate + 4 rib_70. tl_term_b0858_4_rib_RF2_2, no gene assigned.
- 9 RF1_mono + 9 RF3_mono.GDP + 9 Rrf_mono + rib_70_elo2_b0858_9_cplx <-> tl_term_b0858_9_rib_cplx. tl_term_b0858_9_rib1, no gene assigned.
- 9 GTP C10H12N5O14P3 + 18 H2O + tl_term_b0858_9_rib_cplx -> 9 EF-G.GDP + 9 EF-Tu.GDP + 9 RF1_mono_inact + 9 RF3_mono.GDP_inact + 9 Rrf_mono_inact + 9 b0858 [aa] + b0858_mRNA_2 + 9 GDP C10H12N5O11P2 + 9 gln2_tRNA + 27 H+ + 27 Phosphate + 9 rib_70. tl_term_b0858_9_rib2, no gene assigned.
- 9 RF2_mono + 9 RF3_mono.GDP + 9 Rrf_mono + rib_70_elo2_b0858_9_cplx <-> tl_term_b0858_9_rib_cplx2. tl_term_b0858_9_rib_RF2_1, no gene assigned.
- 9 GTP C10H12N5O14P3 + 18 H2O + tl_term_b0858_9_rib_cplx2 -> 9 EF-G.GDP + 9 EF-Tu.GDP + 9 RF2_mono_inact + 9 RF3_mono.GDP_inact + 9 Rrf_mono_inact + 9 b0858 [aa] + b0858_mRNA_2 + 9 GDP C10H12N5O11P2 + 9 gln2_tRNA + 27 H+ + 27 Phosphate + 9 rib_70. tl_term_b0858_9_rib_RF2_2, no gene assigned.
- 11 RF1_mono + 11 RF3_mono.GDP + 11 Rrf_mono + rib_70_elo2_b0859_11_cplx <-> tl_term_b0859_11_rib_cplx. tl_term_b0859_11_rib1, no gene assigned.
- 11 GTP C10H12N5O14P3 + 22 H2O + tl_term_b0859_11_rib_cplx -> 11 EF-G.GDP + 11 EF-Tu.GDP + 11 RF1_mono_inact + 11 RF3_mono.GDP_inact + 11 Rrf_mono_inact + 11 b0859 [aa] + b0859_mRNA_2 + 11 GDP C10H12N5O11P2 + 11 gln2_tRNA + 33 H+ + 33 Phosphate + 11 rib_70. tl_term_b0859_11_rib2, no gene assigned.
- b0859_mRNA_2 -> b0859_mRNA_1 + b0859_min_slack + b0859_max_slack. b0859_CONV2, no gene assigned.
- 11 RF2_mono + 11 RF3_mono.GDP + 11 Rrf_mono + rib_70_elo2_b0859_11_cplx <-> tl_term_b0859_11_rib_cplx2. tl_term_b0859_11_rib_RF2_1, no gene assigned.
- 11 GTP C10H12N5O14P3 + 22 H2O + tl_term_b0859_11_rib_cplx2 -> 11 EF-G.GDP + 11 EF-Tu.GDP + 11 RF2_mono_inact + 11 RF3_mono.GDP_inact + 11 Rrf_mono_inact + 11 b0859 [aa] + b0859_mRNA_2 + 11 GDP C10H12N5O11P2 + 11 gln2_tRNA + 33 H+ + 33 Phosphate + 11 rib_70. tl_term_b0859_11_rib_RF2_2, no gene assigned.
- RF1_mono + RF3_mono.GDP + Rrf_mono + rib_70_elo2_b0859_1_cplx <-> tl_term_b0859_1_rib_cplx. tl_term_b0859_1_rib1, no gene assigned.
- GTP C10H12N5O14P3 + 2 H2O + tl_term_b0859_1_rib_cplx -> EF-G.GDP + EF-Tu.GDP + RF1_mono_inact + RF3_mono.GDP_inact + Rrf_mono_inact + b0859 [aa] + b0859_mRNA_2 + GDP C10H12N5O11P2 + gln2_tRNA + 3 H+ + 3 Phosphate + rib_70. tl_term_b0859_1_rib2, no gene assigned.
- RF2_mono + RF3_mono.GDP + Rrf_mono + rib_70_elo2_b0859_1_cplx <-> tl_term_b0859_1_rib_cplx2. tl_term_b0859_1_rib_RF2_1, no gene assigned.
- GTP C10H12N5O14P3 + 2 H2O + tl_term_b0859_1_rib_cplx2 -> EF-G.GDP + EF-Tu.GDP + RF2_mono_inact + RF3_mono.GDP_inact + Rrf_mono_inact + b0859 [aa] + b0859_mRNA_2 + GDP C10H12N5O11P2 + gln2_tRNA + 3 H+ + 3 Phosphate + rib_70. tl_term_b0859_1_rib_RF2_2, no gene assigned.
- 22 RF1_mono + 22 RF3_mono.GDP + 22 Rrf_mono + rib_70_elo2_b0859_22_cplx <-> tl_term_b0859_22_rib_cplx. tl_term_b0859_22_rib1, no gene assigned.
- 22 GTP C10H12N5O14P3 + 44 H2O + tl_term_b0859_22_rib_cplx -> 22 EF-G.GDP + 22 EF-Tu.GDP + 22 RF1_mono_inact + 22 RF3_mono.GDP_inact + 22 Rrf_mono_inact + 22 b0859 [aa] + b0859_mRNA_2 + 22 GDP C10H12N5O11P2 + 22 gln2_tRNA + 66 H+ + 66 Phosphate + 22 rib_70. tl_term_b0859_22_rib2, no gene assigned.
- 22 RF2_mono + 22 RF3_mono.GDP + 22 Rrf_mono + rib_70_elo2_b0859_22_cplx <-> tl_term_b0859_22_rib_cplx2. tl_term_b0859_22_rib_RF2_1, no gene assigned.
- 22 GTP C10H12N5O14P3 + 44 H2O + tl_term_b0859_22_rib_cplx2 -> 22 EF-G.GDP + 22 EF-Tu.GDP + 22 RF2_mono_inact + 22 RF3_mono.GDP_inact + 22 Rrf_mono_inact + 22 b0859 [aa] + b0859_mRNA_2 + 22 GDP C10H12N5O11P2 + 22 gln2_tRNA + 66 H+ + 66 Phosphate + 22 rib_70. tl_term_b0859_22_rib_RF2_2, no gene assigned.
- 14 RF1_mono + 14 RF3_mono.GDP + 14 Rrf_mono + rib_70_elo2_b0860_14_cplx <-> tl_term_b0860_14_rib_cplx. tl_term_b0860_14_rib1, no gene assigned.
- 14 GTP C10H12N5O14P3 + 28 H2O + tl_term_b0860_14_rib_cplx -> 14 EF-G.GDP + 14 EF-Tu.GDP + 14 RF1_mono_inact + 14 RF3_mono.GDP_inact + 14 Rrf_mono_inact + 14 b0860 [aa] + b0860_mRNA_2 + 14 GDP C10H12N5O11P2 + 14 gln1_tRNA + 42 H+ + 42 Phosphate + 14 rib_70. tl_term_b0860_14_rib2, no gene assigned.
- b0860_mRNA_2 -> b0860_mRNA_1 + b0860_min_slack + b0860_max_slack. b0860_CONV2, no gene assigned.
- 14 RF2_mono + 14 RF3_mono.GDP + 14 Rrf_mono + rib_70_elo2_b0860_14_cplx <-> tl_term_b0860_14_rib_cplx2. tl_term_b0860_14_rib_RF2_1, no gene assigned.
- 14 GTP C10H12N5O14P3 + 28 H2O + tl_term_b0860_14_rib_cplx2 -> 14 EF-G.GDP + 14 EF-Tu.GDP + 14 RF2_mono_inact + 14 RF3_mono.GDP_inact + 14 Rrf_mono_inact + 14 b0860 [aa] + b0860_mRNA_2 + 14 GDP C10H12N5O11P2 + 14 gln1_tRNA + 42 H+ + 42 Phosphate + 14 rib_70. tl_term_b0860_14_rib_RF2_2, no gene assigned.
- RF1_mono + RF3_mono.GDP + Rrf_mono + rib_70_elo2_b0860_1_cplx <-> tl_term_b0860_1_rib_cplx. tl_term_b0860_1_rib1, no gene assigned.
- GTP C10H12N5O14P3 + 2 H2O + tl_term_b0860_1_rib_cplx -> EF-G.GDP + EF-Tu.GDP + RF1_mono_inact + RF3_mono.GDP_inact + Rrf_mono_inact + b0860 [aa] + b0860_mRNA_2 + GDP C10H12N5O11P2 + gln1_tRNA + 3 H+ + 3 Phosphate + rib_70. tl_term_b0860_1_rib2, no gene assigned.
- RF2_mono + RF3_mono.GDP + Rrf_mono + rib_70_elo2_b0860_1_cplx <-> tl_term_b0860_1_rib_cplx2. tl_term_b0860_1_rib_RF2_1, no gene assigned.
- GTP C10H12N5O14P3 + 2 H2O + tl_term_b0860_1_rib_cplx2 -> EF-G.GDP + EF-Tu.GDP + RF2_mono_inact + RF3_mono.GDP_inact + Rrf_mono_inact + b0860 [aa] + b0860_mRNA_2 + GDP C10H12N5O11P2 + gln1_tRNA + 3 H+ + 3 Phosphate + rib_70. tl_term_b0860_1_rib_RF2_2, no gene assigned.